A KEGG organism pathway
Organism: Idiomarina sp. PL1-037 (Prokaryotes > Bacteria > other Gammaproteobacteria > Idiomarina) (part 4 of 6)
The steps and any description are KEGG's general ones. This genome's genes are matched to them by orthology.

[Reaction sequence 54]
Step 4: dUMP <=> dTMP. dUMP + 5,10-Methylenetetrahydrofolate <=> Dihydrofolate + dTMP (R02101, EC 2.1.1.45). Catalysed by thymidylate synthase: U0358_02645.
Step 5: dTMP <=> dTDP. ATP + dTMP <=> ADP + dTDP (R02094, EC 2.7.4.9). Catalysed by dTMP kinase: tmk (U0358_07150).
Step 6: dTDP <=> dTTP. ATP + dTDP <=> ADP + dTTP (R02093, EC 2.7.4.6). Catalysed by nucleoside-diphosphate kinase: ndk.

[Reaction sequence 55]
Step 1: L-Tyrosine <=> 3-(4-Hydroxyphenyl)pyruvate. L-Tyrosine + 2-Oxoglutarate <=> 3-(4-Hydroxyphenyl)pyruvate + L-Glutamate (R00734, EC 2.6.1.1, 2.6.1.9). Catalysed by aspartate aminotransferase: U0358_09215; histidinol-phosphate aminotransferase: hisC.
Step 2: 3-(4-Hydroxyphenyl)pyruvate <=> Homogentisate. 3-(4-Hydroxyphenyl)pyruvate + Oxygen <=> Homogentisate + CO2 (R02521, EC 1.13.11.27). Catalysed by 4-hydroxyphenylpyruvate dioxygenase: hppD (U0358_06255).
Step 3: Homogentisate <=> 4-Maleylacetoacetate. Homogentisate + Oxygen <=> 4-Maleylacetoacetate (R02519, EC 1.13.11.5). Catalysed by homogentisate 1,2-dioxygenase: U0358_06260.
Step 4: 4-Maleylacetoacetate <=> 4-Fumarylacetoacetate (R03181, EC 5.2.1.2). Catalysed by maleylacetoacetate isomerase: maiA (U0358_06270).
Step 5: 4-Fumarylacetoacetate <=> Acetoacetate + Fumarate. Acetoacetate + Fumarate <=> 4-Fumarylacetoacetate + H2O (R01364, EC 3.7.1.2). Catalysed by fumarylacetoacetate (FAA) hydrolase: U0358_06265.

[Reaction sequence 56]
Step 1: L-Valine <=> 3-Methyl-2-oxobutanoic acid. L-Valine + 2-Oxoglutarate <=> 3-Methyl-2-oxobutanoic acid + L-Glutamate (R01214, EC 2.6.1.42). Catalysed by branched-chain amino acid aminotransferase: U0358_08180.
Step 2: 3-Methyl-2-oxobutanoic acid <=> 2-Dehydropantoate. 5,10-Methylenetetrahydrofolate + 3-Methyl-2-oxobutanoic acid + H2O <=> Tetrahydrofolate + 2-Dehydropantoate (R01226, EC 2.1.2.11). Catalysed by 3-methyl-2-oxobutanoate hydroxymethyltransferase: panB (U0358_11585).
Step 3: 2-Dehydropantoate <=> (R)-Pantoate. (R)-Pantoate + NADP+ <=> 2-Dehydropantoate + NADPH + H+ (R02472, EC 1.1.1.169). Catalysed by 2-dehydropantoate 2-reductase: U0358_09560.
Step 4: New starting compound: L-Aspartate <=> beta-Alanine. L-Aspartate <=> beta-Alanine + CO2 (R00489, EC 4.1.1.11). Catalysed by aspartate 1-decarboxylase: panP (U0358_11595).
Step 5: (R)-Pantoate + beta-Alanine <=> Pantothenate. ATP + (R)-Pantoate + beta-Alanine <=> AMP + Diphosphate + Pantothenate (R02473, EC 6.3.2.1). Catalysed by pantoate--beta-alanine ligase: panC (U0358_11590).

[Reaction sequence 57 (genes listed for only part of it)]
Step 1: L-Arginine <=> N2-Succinyl-L-arginine. Succinyl-CoA + L-Arginine <=> CoA + N2-Succinyl-L-arginine (R00832, EC 2.3.1.109). Catalysed by arginine N-succinyltransferase: astA (U0358_11940).
Step 2: N2-Succinyl-L-arginine <=> N2-Succinyl-L-ornithine. N2-Succinyl-L-arginine + 2 H2O <=> N2-Succinyl-L-ornithine + CO2 + 2 Ammonia (R04189, EC 3.5.3.23). Catalysed by succinylarginine dihydrolase: astB (U0358_04815).
Step 3: N2-Succinyl-L-ornithine <=> N-Succinyl-L-glutamate 5-semialdehyde. Reaction R04217. No gene is listed for this step.
Step 4: N-Succinyl-L-glutamate 5-semialdehyde <=> N-Succinyl-L-glutamate. N-Succinyl-L-glutamate 5-semialdehyde + NAD+ + H2O <=> N-Succinyl-L-glutamate + NADH + H+ (R05049, EC 1.2.1.71). Catalysed by succinylglutamic semialdehyde dehydrogenase: astD (U0358_11935).
Step 5: N-Succinyl-L-glutamate <=> L-Glutamate. N-Succinyl-L-glutamate + H2O <=> L-Glutamate + Succinate (R00411, EC 3.5.1.96). Catalysed by succinylglutamate desuccinylase: astE (U0358_08595).

[Reaction sequence 58 (genes listed for only part of it)]
Step 1: AMP <=> IMP. Reaction R00181. No gene is listed for this step.
Step 2: IMP <=> Inosine. IMP + H2O <=> Inosine + Orthophosphate (R01126, EC 3.1.3.5). Catalysed by 5'/3'-nucleotidase: surE (U0358_06120); 5'-nucleotidase / UDP-sugar diphosphatase: U0358_08535.
Step 3: From the substrate of step 1: AMP <=> Adenosine. AMP + H2O <=> Adenosine + Orthophosphate (R00183, EC 3.1.3.5). Catalysed by 5'/3'-nucleotidase: surE; 5'-nucleotidase / UDP-sugar diphosphatase: U0358_08535.
Step 4: Adenosine <=> Inosine. Adenosine + H2O <=> Inosine + Ammonia (R01560, EC 3.5.4.4). Catalysed by adenosine deaminase: U0358_01910; purine-nucleoside/S-methyl-5'-thioadenosine phosphorylase / adenosine deaminase: pgeF (U0358_03930).
Step 5: Inosine <=> Hypoxanthine. Inosine + Orthophosphate <=> Hypoxanthine + alpha-D-Ribose 1-phosphate (R01863, EC 2.4.2.1). Catalysed by purine-nucleoside phosphorylase: deoD (U0358_01005); purine-nucleoside/S-methyl-5'-thioadenosine phosphorylase / adenosine deaminase: pgeF.
Step 6: Hypoxanthine <=> Xanthine. Reaction R01768 or R01769. No gene is listed for this step.
Step 7: Xanthine <=> Urate. Reaction R02103 or R02107. No gene is listed for this step.

[Reaction sequence 59]
Step 1: Chorismate <=> Prephenate (R01715, EC 5.4.99.5). Catalysed by chorismate mutase / prephenate dehydrogenase: tyrA (U0358_08805).
Step 2: Prephenate <=> Phenylpyruvate. Prephenate <=> Phenylpyruvate + H2O + CO2 (R01373, EC 4.2.1.51). Catalysed by prephenate dehydratase: U0358_00505.
Step 3: Phenylpyruvate <=> L-Phenylalanine. L-Phenylalanine + 2-Oxoglutarate <=> Phenylpyruvate + L-Glutamate (R00694, EC 2.6.1.1, 2.6.1.9). Catalysed by aspartate aminotransferase: U0358_09215; histidinol-phosphate aminotransferase: hisC.

[Reaction sequence 60 (genes listed for only part of it)]
Step 1: L-Methionine <=> S-Adenosyl-L-methionine. Orthophosphate + Diphosphate + S-Adenosyl-L-methionine <=> ATP + L-Methionine + H2O (R00177, EC 2.5.1.6). Catalysed by S-adenosylmethionine synthetase: metK (U0358_11390).
Step 2: S-Adenosyl-L-methionine <=> S-Adenosyl-L-homocysteine. Reaction R04858. No gene is listed for this step.
Step 3: S-Adenosyl-L-homocysteine <=> L-Homocysteine. S-Adenosyl-L-homocysteine + H2O <=> Adenosine + L-Homocysteine (R00192, EC 3.13.2.1). Catalysed by adenosylhomocysteinase: ahcY (U0358_02540).
Step 4: L-Serine + L-Homocysteine <=> L-Cystathionine. Reaction R01290 (U0358_01240), as in step 1 of reaction sequence 41.

[Reaction sequence 61 (genes listed for only part of it)]
Step 1: Tetrahydrofolate <=> 5,10-Methylenetetrahydrofolate. 5,10-Methylenetetrahydrofolate + Glycine + H2O <=> Tetrahydrofolate + L-Serine (R00945, EC 2.1.2.1). Catalysed by glycine hydroxymethyltransferase: glyA (U0358_09580).
Step 2: 5,10-Methylenetetrahydrofolate <=> 5,10-Methenyltetrahydrofolate. 5,10-Methylenetetrahydrofolate + NADP+ <=> 5,10-Methenyltetrahydrofolate + NADPH (R01220, EC 1.5.1.5). Catalysed by methylenetetrahydrofolate dehydrogenase (NADP+) / methenyltetrahydrofolate cyclohydrolase: folD (U0358_04830).
Step 3: 5,10-Methenyltetrahydrofolate <=> 10-Formyltetrahydrofolate. 5,10-Methenyltetrahydrofolate + H2O <=> 10-Formyltetrahydrofolate + H+ (R01655, EC 3.5.4.9). Catalysed by methylenetetrahydrofolate dehydrogenase (NADP+) / methenyltetrahydrofolate cyclohydrolase: folD.
Step 4: 10-Formyltetrahydrofolate <=> Tetrahydrofolate. Reaction R00943. No gene is listed for this step.

[Reaction sequence 62 (genes listed for only part of it)]
Step 1: 5-(2-Hydroxyethyl)-4-methylthiazole <=> 4-Methyl-5-(2-phosphooxyethyl)thiazole. Reaction R04448. No gene is listed for this step.
Step 2: New starting compound: 4-Amino-5-hydroxymethyl-2-methylpyrimidine <=> 4-Amino-2-methyl-5-(phosphooxymethyl)pyrimidine. ATP + 4-Amino-5-hydroxymethyl-2-methylpyrimidine <=> ADP + 4-Amino-2-methyl-5-(phosphooxymethyl)pyrimidine (R03471, EC 2.7.1.49). Catalysed by hydroxymethylpyrimidine kinase / phosphomethylpyrimidine kinase / thiamine-phosphate diphosphorylase: thiE.
Step 3: 4-Amino-2-methyl-5-(phosphooxymethyl)pyrimidine <=> 4-Amino-5-hydroxymethyl-2-methylpyrimidine diphosphate. Reaction R04509 (thiE), as in step 7 of reaction sequence 13.
Step 4: 4-Amino-5-hydroxymethyl-2-methylpyrimidine diphosphate + 4-Methyl-5-(2-phosphooxyethyl)thiazole <=> Thiamin monophosphate. 4-Amino-5-hydroxymethyl-2-methylpyrimidine diphosphate + 4-Methyl-5-(2-phosphooxyethyl)thiazole <=> Diphosphate + Thiamin monophosphate (R03223, EC 2.5.1.3). Catalysed by hydroxymethylpyrimidine kinase / phosphomethylpyrimidine kinase / thiamine-phosphate diphosphorylase: thiE.

[Reaction sequence 63 (genes listed for only part of it)]
Step 1: Dimethylallyl diphosphate + Isopentenyl diphosphate <=> Geranyl diphosphate. Dimethylallyl diphosphate + Isopentenyl diphosphate <=> Diphosphate + Geranyl diphosphate (R01658, EC 2.5.1.1). Catalysed by farnesyl diphosphate synthase: U0358_10860.
Step 2: Geranyl diphosphate + Isopentenyl diphosphate <=> trans,trans-Farnesyl diphosphate. Geranyl diphosphate + Isopentenyl diphosphate <=> Diphosphate + trans,trans-Farnesyl diphosphate (R02003, EC 2.5.1.10). Catalysed by farnesyl diphosphate synthase: U0358_10860.
Step 3: trans,trans-Farnesyl diphosphate + Isopentenyl diphosphate <=> Geranylgeranyl diphosphate. Reaction R02061. No gene is listed for this step.

[Reaction sequence 64 (genes listed for only part of it)]
Step 1: L-Arginine <=> Agmatine. L-Arginine <=> Agmatine + CO2 (R00566, EC 4.1.1.19). Catalysed by arginine decarboxylase: speA (U0358_03775).
Step 2: Agmatine <=> Putrescine. Agmatine + H2O <=> Putrescine + Urea (R01157, EC 3.5.3.11). Catalysed by agmatinase: speB (U0358_03780).
Step 3: New starting compound: S-Adenosyl-L-methionine <=> S-Adenosylmethioninamine. Reaction R00178. No gene is listed for this step.
Step 4: S-Adenosylmethioninamine + Putrescine <=> Spermidine. Reaction R01920. No gene is listed for this step.

[Reaction sequence 65 (genes listed for only part of it)]
Step 1: alpha-D-Glucose <=> alpha-D-Glucose 6-phosphate. Reaction R01786 or R02189. No gene is listed for this step.
Step 2: alpha-D-Glucose 6-phosphate <=> D-Glucose 1-phosphate. D-Glucose 1-phosphate <=> alpha-D-Glucose 6-phosphate (R00959, EC 5.4.2.2). Catalysed by phosphoglucomutase: pgm (U0358_07810).
Step 3: D-Glucose 1-phosphate <=> UDP-glucose. UTP + D-Glucose 1-phosphate <=> Diphosphate + UDP-glucose (R00289, EC 2.7.7.9). Catalysed by UTP--glucose-1-phosphate uridylyltransferase: galU (U0358_04410).

[Reaction sequence 66 (genes listed for only part of it)]
Step 1: UDP-N-acetyl-alpha-D-glucosamine <=> N-Acetyl-D-mannosamine. UDP-N-acetyl-alpha-D-glucosamine + H2O <=> N-Acetyl-D-mannosamine + UDP (R00414, EC 3.2.1.183). Catalysed by UDP-N-acetylglucosamine 2-epimerase (hydrolysing): neuC (U0358_02710).
Step 2: N-Acetyl-D-mannosamine <=> N-Acetylneuraminate. N-Acetylneuraminate + Orthophosphate <=> N-Acetyl-D-mannosamine + Phosphoenolpyruvate + H2O (R01804, EC 2.5.1.56). Catalysed by N-acetylneuraminate synthase: neuB (U0358_02705).
Step 3: N-Acetylneuraminate <=> CMP-N-acetylneuraminate. Reaction R01117. No gene is listed for this step.

[Reaction sequence 67 (genes listed for only part of it)]
Step 1: GMP <=> Guanosine. GMP + H2O <=> Guanosine + Orthophosphate (R01227, EC 3.1.3.5). Catalysed by 5'/3'-nucleotidase: surE; 5'-nucleotidase / UDP-sugar diphosphatase: U0358_08535.
Step 2: Guanosine <=> Guanine. Guanosine + Orthophosphate <=> Guanine + alpha-D-Ribose 1-phosphate (R02147, EC 2.4.2.1). Catalysed by purine-nucleoside phosphorylase: deoD; purine-nucleoside/S-methyl-5'-thioadenosine phosphorylase / adenosine deaminase: pgeF.
Step 3: Guanine <=> Xanthine. Reaction R01676. No gene is listed for this step.
Step 4: Xanthine <=> Urate. Reaction R02103 or R02107. No gene is listed for this step.

[Reaction sequence 68 (genes listed for only part of it)]
Step 1: S,S-Dimethyl-beta-propiothetin <=> 3-(Methylthio)propanoate. Reaction R10333. No gene is listed for this step.
Step 2: 3-(Methylthio)propanoate <=> 3-(Methylthio)propanoyl-CoA. ATP + 3-(Methylthio)propanoate + CoA <=> AMP + Diphosphate + 3-(Methylthio)propanoyl-CoA (R10820, EC 6.2.1.44). Catalysed by 3-(methylthio)propionyl---CoA ligase: U0358_10955.
Step 3: 3-(Methylthio)propanoyl-CoA <=> 3-(Methylthio)acryloyl-CoA. 3-(Methylthio)propanoyl-CoA + Acceptor <=> 3-(Methylthio)acryloyl-CoA + Reduced acceptor (R11130, EC 1.3.99.41). Catalysed by 3-(methylsulfanyl)propanoyl-CoA dehydrogenase: U0358_10065.
Step 4: 3-(Methylthio)acryloyl-CoA <=> Methanethiol + Acetaldehyde. Reaction R10936. No gene is listed for this step.

[Further reactions]
- 3-Hydroxypropionyl-CoA <=> Propenoyl-CoA. 3-Hydroxypropionyl-CoA <=> Propenoyl-CoA + H2O (R03045, EC 4.2.1.17). Catalysed by 3-hydroxyacyl-CoA dehydrogenase / enoyl-CoA hydratase / 3-hydroxybutyryl-CoA epimerase: fadJ; 3-hydroxyacyl-CoA dehydrogenase / enoyl-CoA hydratase / 3-hydroxybutyryl-CoA epimerase / enoyl-CoA isomerase: fadB.
- 3-Oxo-OPC8-CoA <=> OPC6-CoA. OPC6-CoA + Acetyl-CoA <=> CoA + 3-Oxo-OPC8-CoA (R07891, EC 2.3.1.16). Catalysed by acetyl-CoA acyltransferase: fadA, fadI.
- 3-Oxo-OPC6-CoA <=> OPC4-CoA. OPC4-CoA + Acetyl-CoA <=> CoA + 3-Oxo-OPC6-CoA (R07895, EC 2.3.1.16). Catalysed by acetyl-CoA acyltransferase: fadA, fadI.
- 3-Oxo-OPC4-CoA <=> (+)-7-Isojasmonic acid CoA. (+)-7-Isojasmonic acid CoA + Acetyl-CoA <=> CoA + 3-Oxo-OPC4-CoA (R07899, EC 2.3.1.16). Catalysed by acetyl-CoA acyltransferase: fadA, fadI.
- Pyruvate <=> Phosphoenolpyruvate. ATP + Pyruvate + H2O <=> AMP + Phosphoenolpyruvate + Orthophosphate (R00199, EC 2.7.9.2). Catalysed by pyruvate, water dikinase: ppsA (U0358_07050).
- 2-Oxoglutarate <=> L-Glutamate. L-Glutamate + NADP+ + H2O <=> 2-Oxoglutarate + Ammonia + NADPH + H+ (R00248, EC 1.4.1.13, 1.4.1.4). Catalysed by glutamate dehydrogenase (NADP+): gdhA (U0358_12045); glutamate synthase (NADPH) large chain: gltB (U0358_04510); glutamate synthase (NADPH) small chain: U0358_04515.
- 5'-Methylthioadenosine <=> S-Methyl-5-thio-D-ribose 1-phosphate. 5'-Methylthioadenosine + Orthophosphate <=> Adenine + S-Methyl-5-thio-D-ribose 1-phosphate (R01402, EC 2.4.2.28). Catalysed by purine-nucleoside/S-methyl-5'-thioadenosine phosphorylase / adenosine deaminase: pgeF.
- Uroporphyrinogen III <=> Precorrin 2. 2 S-Adenosyl-L-methionine + Uroporphyrinogen III <=> 2 S-Adenosyl-L-homocysteine + Precorrin 2 (R03194, EC 2.1.1.107). Catalysed by uroporphyrin-III C-methyltransferase: U0358_13155.
- trans-Anhydromevalonate 5-phosphate <=> Isopentenyl phosphate. trans-Anhydromevalonate 5-phosphate <=> Isopentenyl phosphate + CO2 (R12895, EC 4.1.1.126). Catalysed by flavin prenyltransferase: U0358_11615.
- Pyruvate <=> (S)-2-Acetolactate. (S)-2-Acetolactate + CO2 <=> 2 Pyruvate (R00226, EC 2.2.1.6). Catalysed by acetolactate synthase I/II/III large subunit: U0358_00135.
- 2-Oxobutanoate <=> (S)-2-Aceto-2-hydroxybutanoate. Pyruvate + 2-Oxobutanoate <=> (S)-2-Aceto-2-hydroxybutanoate + CO2 (R08648, EC 2.2.1.6). Catalysed by acetolactate synthase I/II/III large subunit: U0358_00135.
- (S)-3-Methyl-2-oxopentanoic acid <=> L-Isoleucine. L-Isoleucine + 2-Oxoglutarate <=> (S)-3-Methyl-2-oxopentanoic acid + L-Glutamate (R02199, EC 2.6.1.42). Catalysed by branched-chain amino acid aminotransferase: U0358_08180.
- 5-Oxopentanoate <=> Glutarate. 5-Oxopentanoate + NAD+ + H2O <=> Glutarate + NADH + H+ (R02401, EC 1.2.1.20). Catalysed by succinate-semialdehyde dehydrogenase / glutarate-semialdehyde dehydrogenase: U0358_00650, U0358_07510, U0358_10210.
- Glutaryl-CoA <=> Crotonoyl-CoA. Glutaryl-CoA + Electron-transferring flavoprotein <=> Crotonoyl-CoA + Reduced electron-transferring flavoprotein + CO2 (R02488, EC 1.3.8.6). Catalysed by glutaryl-CoA dehydrogenase: U0358_01015.
- L-Lysine <=> D-Lysine (R00460, EC 5.1.1.10). Catalysed by amino-acid racemase: U0358_09165.
- (R)-2-Hydroxyglutarate <=> 2-Oxoglutarate (R13036, EC 1.1.-.-). Catalysed by (R)-2-hydroxyglutarate dehydrogenase: U0358_07045.
- Hydroxypyruvate <=> D-Glycerate. D-Glycerate + NAD+ <=> Hydroxypyruvate + NADH + H+ (R01388, EC 1.1.1.29). Catalysed by glycerate dehydrogenase: U0358_08255.
- alpha-D-Glucose 6-phosphate <=> beta-D-Glucose 6-phosphate (R02739, EC 5.3.1.9). Catalysed by glucose-6-phosphate isomerase: pgi.
- 2-Phosphoglycolate <=> Glycolate. 2-Phosphoglycolate + H2O <=> Glycolate + Orthophosphate (R01334, EC 3.1.3.18). Catalysed by phosphoglycolate phosphatase: U0358_07205.
- Demethylmenaquinol <=> Menaquinol. Demethylmenaquinol + S-Adenosyl-L-methionine <=> Menaquinol + S-Adenosyl-L-homocysteine (R09736, EC 2.1.1.163). Catalysed by demethylmenaquinone methyltransferase / 2-methoxy-6-polyprenyl-1,4-benzoquinol methylase: ubiE.
- Adenosyl cobyrinate hexaamide <=> Adenosyl cobinamide. ATP + Adenosyl cobyrinate hexaamide + (R)-1-Aminopropan-2-ol <=> ADP + Orthophosphate + Adenosyl cobinamide (R07302, EC 6.3.1.10). Catalysed by adenosylcobinamide-phosphate synthase: U0358_02550.
- Adenosyl cobyrinate hexaamide <=> Adenosyl cobinamide phosphate. Adenosyl cobyrinate hexaamide + D-1-Aminopropan-2-ol O-phosphate + ATP <=> Adenosyl cobinamide phosphate + ADP + Orthophosphate (R06529, EC 6.3.1.10). Catalysed by adenosylcobinamide-phosphate synthase: U0358_02550.
- 5-Carboxy-2-pentenoyl-CoA <=> (3S)-3-Hydroxyadipyl-CoA. 5-Carboxy-2-pentenoyl-CoA + H2O <=> (3S)-3-Hydroxyadipyl-CoA (R06942, EC 4.2.1.17). Catalysed by 3-hydroxyacyl-CoA dehydrogenase / enoyl-CoA hydratase / 3-hydroxybutyryl-CoA epimerase: fadJ; 3-hydroxyacyl-CoA dehydrogenase / enoyl-CoA hydratase / 3-hydroxybutyryl-CoA epimerase / enoyl-CoA isomerase: fadB.
- (3S)-3-Hydroxyadipyl-CoA <=> 3-Oxoadipyl-CoA. (3S)-3-Hydroxyadipyl-CoA + NAD+ <=> 3-Oxoadipyl-CoA + NADH + H+ (R06941, EC 1.1.1.35). Catalysed by 3-hydroxyacyl-CoA dehydrogenase / enoyl-CoA hydratase / 3-hydroxybutyryl-CoA epimerase: fadJ; 3-hydroxyacyl-CoA dehydrogenase / enoyl-CoA hydratase / 3-hydroxybutyryl-CoA epimerase / enoyl-CoA isomerase: fadB.
- 3-Oxoadipyl-CoA <=> Succinyl-CoA. Succinyl-CoA + Acetyl-CoA <=> CoA + 3-Oxoadipyl-CoA (R00829, EC 2.3.1.16). Catalysed by acetyl-CoA acyltransferase: fadA, fadI.
- Coproporphyrin III <=> Fe-coproporphyrin III. Fe-coproporphyrin III + 2 H+ <=> Coproporphyrin III + Fe2+ (R11329, EC 4.99.1.9). Catalysed by protoporphyrin/coproporphyrin ferrochelatase: hemH.
- 3-Hydroxy-L-kynurenine <=> 3-Hydroxyanthranilate. 3-Hydroxy-L-kynurenine + H2O <=> 3-Hydroxyanthranilate + L-Alanine (R02668, EC 3.7.1.3). Catalysed by kynureninase: kynU (U0358_11110).
- Oxaloacetate <=> L-Aspartate. L-Aspartate + 2-Oxoglutarate <=> Oxaloacetate + L-Glutamate (R00355, EC 2.6.1.1). Catalysed by aspartate aminotransferase: U0358_09215.
- N-Acetyl-L-citrulline <=> L-Citrulline. N-Acetyl-L-citrulline + H2O <=> Acetate + L-Citrulline (R09107, EC 3.5.1.16). Catalysed by acetylornithine deacetylase: argE.
- Anthraniloyl-CoA <=> 2-Methylquinolin-4-ol. Anthraniloyl-CoA + 2 Malonyl-CoA <=> 2-Methylquinolin-4-ol + 3 CO2 + 3 CoA (R12049, EC 2.3.1.-). Catalysed by acyl carrier protein: acpP (U0358_07165).
- Indoleglycerol phosphate <=> Indole. Indoleglycerol phosphate <=> Indole + D-Glyceraldehyde 3-phosphate (R02340, EC 4.2.1.20). Catalysed by tryptophan synthase alpha chain: trpA; tryptophan synthase beta chain: trpB.
- Nitrite <=> Nitric oxide. Nitric oxide + H2O + Ferricytochrome c <=> Nitrite + Ferrocytochrome c + H+ (R00783, EC 1.7.2.1). Catalysed by nitrite reductase (NO-forming): U0358_06050.
- Nitrite <=> Nitric oxide. Nitric oxide + H2O + Oxidized azurin <=> Nitrite + Reduced azurin + H+ (R00785, EC 1.7.2.1). Catalysed by nitrite reductase (NO-forming): U0358_06050.
- Nitric oxide <=> Nitrous oxide. 2 Nitric oxide + 2 Ferrocytochrome c + 2 H+ <=> Nitrous oxide + 2 Ferricytochrome c + H2O (R00294, EC 1.7.2.5). Catalysed by nitric oxide reductase subunit B: U0358_01050.
- Acetate <=> Acetyl-CoA. ATP + Acetate + CoA <=> AMP + Diphosphate + Acetyl-CoA (R00235, EC 6.2.1.1). Catalysed by acetyl-CoA synthetase: acs (U0358_10285).
- Thiamin monophosphate <=> Thiamine. Thiamin monophosphate + H2O <=> Thiamine + Orthophosphate (R02135, EC 3.1.3.1). Catalysed by alkaline phosphatase: U0358_08375, U0358_08380, U0358_10305.
- 2-trans,6-trans-Farnesal <=> Farnesoic acid. 2-trans,6-trans-Farnesal + NAD+ + H2O <=> Farnesoic acid + NADH + H+ (R08146, EC 1.2.1.3). Catalysed by aldehyde dehydrogenase (NAD+): U0358_10215.
- 3-Ureidopropionate <=> beta-Alanine. 3-Ureidopropionate + H2O <=> beta-Alanine + CO2 + Ammonia (R00905, EC 3.5.1.6). Catalysed by beta-ureidopropionase / N-carbamoyl-L-amino-acid hydrolase: U0358_00075.
- (R)-3-Ureidoisobutyrate <=> (R)-3-Amino-2-methylpropanoate. (R)-3-Ureidoisobutyrate + H2O <=> (R)-3-Amino-2-methylpropanoate + CO2 + Ammonia (R04666, EC 3.5.1.6). Catalysed by beta-ureidopropionase / N-carbamoyl-L-amino-acid hydrolase: U0358_00075.
- L-Threonine <=> 2-Oxobutanoate. L-Threonine <=> 2-Oxobutanoate + Ammonia (R00996, EC 4.3.1.19). Catalysed by threonine dehydratase: U0358_01260.
- N-Acetyl-D-mannosamine 6-phosphate <=> N-Acetylneuraminate 9-phosphate. N-Acetylneuraminate 9-phosphate + Orthophosphate <=> N-Acetyl-D-mannosamine 6-phosphate + Phosphoenolpyruvate + H2O (R04435, EC 2.5.1.56). Catalysed by N-acetylneuraminate synthase: neuB.
- Ammonia <=> L-Glutamine. ATP + L-Glutamate + Ammonia <=> ADP + Orthophosphate + L-Glutamine (R00253, EC 6.3.1.2). Catalysed by glutamine synthetase: glnA (U0358_12585).
- (2R)-3-Sulfolactate <=> 3-Sulfopyruvate. (2R)-3-Sulfolactate + NAD+ <=> 3-Sulfopyruvate + NADH + H+ (R07136, EC 1.1.1.37). Catalysed by malate dehydrogenase: mdh.
- Sedoheptulose 7-phosphate <=> D-glycero-beta-D-manno-Heptose 7-phosphate (R05645, EC 5.3.1.28). Catalysed by D-sedoheptulose 7-phosphate isomerase: U0358_02220.
- 3-Oxopropanoate <=> Acetyl-CoA. 3-Oxopropanoate + CoA + NAD+ <=> Acetyl-CoA + CO2 + NADH + H+ (R00705, EC 1.2.1.18, 1.2.1.27). Catalysed by malonate-semialdehyde dehydrogenase (acetylating) / methylmalonate-semialdehyde dehydrogenase: U0358_05575.
- 3-Oxopropanoate <=> Acetyl-CoA. 3-Oxopropanoate + CoA + NADP+ <=> Acetyl-CoA + CO2 + NADPH + H+ (R00706, EC 1.2.1.18). Catalysed by malonate-semialdehyde dehydrogenase (acetylating) / methylmalonate-semialdehyde dehydrogenase: U0358_05575.
- Reduced FMN <=> FMN. Reduced FMN + NAD+ <=> FMN + NADH + H+ (R05705, EC 1.5.1.41). Catalysed by NAD(P)H-flavin reductase: fre (U0358_12150).
- L-Serine <=> Pyruvate. L-Serine <=> Pyruvate + Ammonia (R00220, EC 4.3.1.17, 4.3.1.19). Catalysed by L-serine dehydratase: U0358_08740; threonine dehydratase: U0358_01260.
- 3-Aminopropanal <=> beta-Alanine. 3-Aminopropanal + NAD+ + H2O <=> beta-Alanine + NADH + H+ (R00904, EC 1.2.1.3). Catalysed by aldehyde dehydrogenase (NAD+): U0358_10215.
- 8-Amino-7-(carboxyamino)nonanoate <=> Dethiobiotin. 8-Amino-7-(carboxyamino)nonanoate + ATP <=> Dethiobiotin + ADP + Orthophosphate (R12934, EC 6.3.3.3). Catalysed by dethiobiotin synthetase: bioD.
- 1D-myo-Inositol 3-phosphate <=> myo-Inositol. 1D-myo-Inositol 3-phosphate + H2O <=> myo-Inositol + Orthophosphate (R01187, EC 3.1.3.25). Catalysed by myo-inositol-1(or 4)-monophosphatase: suhB (U0358_10465).
- N4-Acetylaminobutanal <=> 4-Acetamidobutanoate. N4-Acetylaminobutanal + NAD+ + H2O <=> 4-Acetamidobutanoate + NADH + H+ (R05050, EC 1.2.1.3). Catalysed by aldehyde dehydrogenase (NAD+): U0358_10215.
- (S)-Malate <=> Pyruvate + CO2. (S)-Malate + NADP+ <=> Pyruvate + CO2 + NADPH + H+ (R00216, EC 1.1.1.40). Catalysed by malate dehydrogenase (oxaloacetate-decarboxylating)(NADP+): U0358_12710.
- UDP-alpha-D-galactose <=> UDP-glucose. UDP-glucose <=> UDP-alpha-D-galactose (R00291, EC 5.1.3.2). Catalysed by UDP-glucose 4-epimerase: galE (U0358_02780).
- sn-Glycerol 3-phosphate <=> 1-Acyl-sn-glycerol 3-phosphate. sn-Glycerol 3-phosphate + Acyl-CoA <=> 1-Acyl-sn-glycerol 3-phosphate + CoA (R00851, EC 2.3.1.15). Catalysed by glycerol-3-phosphate O-acyltransferase: plsB (U0358_01465).
- 1-Acyl-sn-glycerol 3-phosphate <=> Phosphatidate. Phosphatidate + CoA <=> 1-Acyl-sn-glycerol 3-phosphate + Acyl-CoA (R02241, EC 2.3.1.51). Catalysed by 1-acyl-sn-glycerol-3-phosphate acyltransferase: U0358_10010.
- 2,5-Dioxopentanoate <=> 2-Oxoglutarate. 2,5-Dioxopentanoate + NADP+ + H2O <=> 2-Oxoglutarate + NADPH + H+ (R00264, EC 1.2.1.3). Catalysed by aldehyde dehydrogenase (NAD+): U0358_10215.
- (S)-1-Pyrroline-5-carboxylate <=> L-Proline. L-Proline + NAD+ <=> (S)-1-Pyrroline-5-carboxylate + NADH + H+ (R01248, EC 1.5.1.2). Catalysed by pyrroline-5-carboxylate reductase: proC.
- Sedoheptulose 7-phosphate <=> D-glycero-alpha-D-manno-Heptose 7-phosphate (R09769, EC 5.3.1.28). Catalysed by D-sedoheptulose 7-phosphate isomerase: U0358_02220.
- Prephenate <=> 3-(4-Hydroxyphenyl)pyruvate. Prephenate + NAD+ <=> 3-(4-Hydroxyphenyl)pyruvate + CO2 + NADH + H+ (R01728, EC 1.3.1.12). Catalysed by chorismate mutase / prephenate dehydrogenase: tyrA.
- Succinate semialdehyde <=> Succinate. Succinate semialdehyde + NAD+ + H2O <=> Succinate + NADH + H+ (R00713, EC 1.2.1.16). Catalysed by succinate-semialdehyde dehydrogenase / glutarate-semialdehyde dehydrogenase: U0358_00650, U0358_07510, U0358_10210.
- Succinate semialdehyde <=> Succinate. Succinate semialdehyde + NADP+ + H2O <=> Succinate + NADPH + H+ (R00714, EC 1.2.1.16, 1.2.1.79). Catalysed by succinate-semialdehyde dehydrogenase / glutarate-semialdehyde dehydrogenase: U0358_00650, U0358_07510, U0358_10210.
- L-Ornithine <=> D-Ornithine (R00672, EC 5.1.1.10). Catalysed by amino-acid racemase: U0358_09165.
- L-Arogenate <=> L-Phenylalanine. L-Arogenate <=> L-Phenylalanine + H2O + CO2 (R00691, EC 4.2.1.51). Catalysed by prephenate dehydratase: U0358_00505.
- D-Glucose 1-phosphate <=> D-Glucose 6-phosphate (R08639, EC 5.4.2.2). Catalysed by phosphoglucomutase: pgm.
- Thiosulfate <=> Tetrathionate. 2 Thiosulfate + 2 Ferricytochrome c <=> Tetrathionate + 2 Ferrocytochrome c (R00029, EC 1.8.2.2). Catalysed by thiosulfate dehydrogenase: U0358_09160.
- Hexadecanoic acid <=> Palmitoyl-CoA. ATP + Hexadecanoic acid + CoA <=> AMP + Palmitoyl-CoA + Diphosphate (R01280, EC 6.2.1.3). Catalysed by long-chain-fatty-acid---CoA ligase: fadD (U0358_09360).
- D-Ribose 5-phosphate <=> 5-Phospho-alpha-D-ribose 1-diphosphate. ATP + D-Ribose 5-phosphate <=> AMP + 5-Phospho-alpha-D-ribose 1-diphosphate (R01049, EC 2.7.6.1). Catalysed by ribose-phosphate pyrophosphokinase: U0358_05285.
- 2-Oxoadipate <=> Glutaryl-CoA. 2-Oxoadipate + CoA + NAD+ <=> Glutaryl-CoA + CO2 + NADH + H+ (R01933, EC 1.2.1.-). Catalysed by dihydrolipoyl dehydrogenase: lpdA; 2-oxoglutarate dehydrogenase E2 component (dihydrolipoamide succinyltransferase): odhB.
- Malonyl-[acyl-carrier protein] + Hexadecanoyl-[acp] <=> 3-Oxostearoyl-[acp]. Hexadecanoyl-[acp] + Malonyl-[acyl-carrier protein] <=> 3-Oxostearoyl-[acp] + Acyl-carrier protein + CO2 (R07762, EC 2.3.1.41). Catalysed by 3-oxoacyl-[acyl-carrier-protein] synthase I: fabB.
- 3-Oxostearoyl-[acp] <=> (3R)-3-Hydroxyoctadecanoyl-[acyl-carrier protein]. 3-Oxostearoyl-[acp] + NADPH + H+ <=> (3R)-3-Hydroxyoctadecanoyl-[acyl-carrier protein] + NADP+ (R07763, EC 1.1.1.100). Catalysed by 3-oxoacyl-[acyl-carrier protein] reductase: U0358_05595, fabG.
- (3R)-3-Hydroxyoctadecanoyl-[acyl-carrier protein] <=> (2E)-Octadecenoyl-[acp]. (3R)-3-Hydroxyoctadecanoyl-[acyl-carrier protein] <=> (2E)-Octadecenoyl-[acp] + H2O (R07764, EC 2.3.1.-, 4.2.1.-). Catalysed by 3-hydroxyacyl-[acyl-carrier-protein] dehydratase: fabZ.
- Octanoic acid <=> [Lipoyl-carrier protein E2]-N6-octanoyl-L-lysine. ATP + Octanoic acid + Lipoyl-carrier protein E2 <=> [Lipoyl-carrier protein E2]-N6-octanoyl-L-lysine + AMP + Diphosphate (R12429, EC 6.3.1.20). Catalysed by lipoate---protein ligase: U0358_01620.
- Retinol <=> Retinal. Retinol + NAD+ <=> Retinal + NADH + H+ (R02124, EC 1.1.1.1). Catalysed by S-(hydroxymethyl)glutathione dehydrogenase / alcohol dehydrogenase: U0358_09100.
- CoA <=> Acyl-carrier protein. CoA + Apo-[acyl-carrier protein] <=> Adenosine 3',5'-bisphosphate + Acyl-carrier protein (R01625, EC 2.7.8.7). Catalysed by holo-[acyl-carrier protein] synthase: acpS (U0358_05900).
- Pantetheine 4'-phosphate <=> Dephospho-CoA. Dephospho-CoA + H2O <=> Pantetheine 4'-phosphate + AMP (R03036, EC 3.6.1.9). Catalysed by nucleoside triphosphate diphosphatase: mazG (U0358_05915).
- Acetoacetyl-CoA <=> Acetoacetate. ATP + Acetoacetate + CoA <=> AMP + Diphosphate + Acetoacetyl-CoA (R01357, EC 6.2.1.16). Catalysed by acetoacetyl-CoA synthetase: U0358_05530.
- (S)-3-Hydroxybutanoyl-CoA <=> (R)-3-Hydroxybutanoyl-CoA (R03276, EC 5.1.2.3). Catalysed by 3-hydroxyacyl-CoA dehydrogenase / enoyl-CoA hydratase / 3-hydroxybutyryl-CoA epimerase: fadJ; 3-hydroxyacyl-CoA dehydrogenase / enoyl-CoA hydratase / 3-hydroxybutyryl-CoA epimerase / enoyl-CoA isomerase: fadB.
- Crotonoyl-CoA <=> Butanoyl-CoA. Butanoyl-CoA + NAD+ <=> Crotonoyl-CoA + NADH + H+ (R01171, EC 1.3.1.44). Catalysed by enoyl-[acyl-carrier protein] reductase / trans-2-enoyl-CoA reductase (NAD+): fabV.
- Propanoyl-CoA <=> 2-Methylacetoacetyl-CoA. Propanoyl-CoA + Acetyl-CoA <=> CoA + 2-Methylacetoacetyl-CoA (R00927, EC 2.3.1.16). Catalysed by acetyl-CoA acyltransferase: fadA, fadI.
- Propanoyl-CoA <=> Enzyme N6-(S-propyldihydrolipoyl)lysine. Propanoyl-CoA + Enzyme N6-(dihydrolipoyl)lysine <=> CoA + Enzyme N6-(S-propyldihydrolipoyl)lysine (R10998, EC 2.3.1.168). Catalysed by 2-oxoisovalerate dehydrogenase E2 component (dihydrolipoyl transacylase): U0358_08580.
- L-Glutamate <=> L-Glutamine. L-Glutamine + H2O <=> L-Glutamate + Ammonia (R00256, EC 3.5.1.2, 6.3.5.5). Catalysed by glutaminase: glsA (U0358_01885); carbamoyl-phosphate synthase large subunit: carB; carbamoyl-phosphate synthase small subunit: carA.
- L-Glutamate <=> D-Glutamate (R00260, EC 5.1.1.3). Catalysed by glutamate racemase: murI (U0358_03350).
- 2-Oxoglutarate <=> L-Glutamate. 2 L-Glutamate + NADP+ <=> L-Glutamine + 2-Oxoglutarate + NADPH + H+ (R00114, EC 1.4.1.13). Catalysed by glutamate synthase (NADPH) large chain: gltB; glutamate synthase (NADPH) small chain: U0358_04515.
- L-Glutamate <=> (S)-1-Pyrroline-5-carboxylate. (S)-1-Pyrroline-5-carboxylate + NAD+ + 2 H2O <=> L-Glutamate + NADH + H+ (R00707, EC 1.2.1.88). Catalysed by RHH-type transcriptional regulator, proline utilization regulon repressor / proline dehydrogenase / delta 1-pyrroline-5-carboxylate dehydrogenase: putA.
- 2-Oxoglutarate <=> L-Glutamate. L-Glutamate + NAD+ + H2O <=> 2-Oxoglutarate + Ammonia + NADH + H+ (R00243, EC 1.4.1.2). Catalysed by glutamate dehydrogenase: U0358_06870.
- (4R)-4-Hydroxy-2-oxoglutarate <=> L-erythro-4-Hydroxyglutamate. L-erythro-4-Hydroxyglutamate + 2-Oxoglutarate <=> (4R)-4-Hydroxy-2-oxoglutarate + L-Glutamate (R05052, EC 2.6.1.1). Catalysed by aspartate aminotransferase: U0358_09215.
- L-erythro-4-Hydroxyglutamate <=> L-1-Pyrroline-3-hydroxy-5-carboxylate. L-1-Pyrroline-3-hydroxy-5-carboxylate + NAD+ + 2 H2O <=> L-erythro-4-Hydroxyglutamate + NADH + H+ (R04444, EC 1.2.1.88). Catalysed by RHH-type transcriptional regulator, proline utilization regulon repressor / proline dehydrogenase / delta 1-pyrroline-5-carboxylate dehydrogenase: putA.
- L-erythro-4-Hydroxyglutamate <=> L-1-Pyrroline-3-hydroxy-5-carboxylate. L-1-Pyrroline-3-hydroxy-5-carboxylate + NADP+ + 2 H2O <=> L-erythro-4-Hydroxyglutamate + NADPH + H+ (R04445, EC 1.2.1.88). Catalysed by RHH-type transcriptional regulator, proline utilization regulon repressor / proline dehydrogenase / delta 1-pyrroline-5-carboxylate dehydrogenase: putA.
- L-erythro-4-Hydroxyglutamate <=> L-4-Hydroxyglutamate semialdehyde. L-erythro-4-Hydroxyglutamate + NADH + H+ <=> L-4-Hydroxyglutamate semialdehyde + NAD+ + H2O (R05051, EC 1.2.1.88). Catalysed by RHH-type transcriptional regulator, proline utilization regulon repressor / proline dehydrogenase / delta 1-pyrroline-5-carboxylate dehydrogenase: putA.
- Glycine <=> L-2-Amino-3-oxobutanoic acid. Acetyl-CoA + Glycine <=> CoA + L-2-Amino-3-oxobutanoic acid (R00371, EC 2.3.1.29). Catalysed by glycine C-acetyltransferase: U0358_01500.
- Glycine <=> L-Threonine. L-Threonine <=> Glycine + Acetaldehyde (R00751, EC 4.1.2.48). Catalysed by threonine aldolase: ltaE (U0358_01235).
- L-Threonine <=> L-2-Amino-3-oxobutanoic acid. L-Threonine + NAD+ <=> L-2-Amino-3-oxobutanoic acid + NADH + H+ (R01465, EC 1.1.1.103). Catalysed by threonine 3-dehydrogenase: tdh (U0358_01495).
- Acetate <=> Acetyl adenylate. ATP + Acetate <=> Diphosphate + Acetyl adenylate (R00316, EC 6.2.1.1). Catalysed by acetyl-CoA synthetase: acs.
- Acetyl adenylate <=> Acetyl-CoA. Acetyl adenylate + CoA <=> AMP + Acetyl-CoA (R00236, EC 6.2.1.1). Catalysed by acetyl-CoA synthetase: acs.
- Acetaldehyde <=> Acetate. Acetaldehyde + NAD+ + H2O <=> Acetate + NADH + H+ (R00710, EC 1.2.1.3). Catalysed by aldehyde dehydrogenase (NAD+): U0358_10215.
- Pyruvate <=> Acetyl-CoA. Pyruvate + CoA + NAD+ <=> Acetyl-CoA + CO2 + NADH + H+ (R00209, EC 1.2.1.104). Catalysed by pyruvate dehydrogenase E1 component: aceE (U0358_02405); dihydrolipoyl dehydrogenase: lpdA; pyruvate dehydrogenase E2 component (dihydrolipoyllysine-residue acetyltransferase): aceF (U0358_02410).

The pathway described above: Metabolic pathways - Idiomarina sp. PL1-037
KEGG pathway idp01100
